One subsystem of Path2Models BMID000000141304, a genome-scale metabolic model of Escherichia coli (strain K12 / DH10B): 2 reactions and 1 gene.
The model assigns no subsystems; reactions are grouped by the KEGG pathway of their KEGG reaction, so a group may be only a fragment of its pathway. Arrows are two-way because the pipeline did not curate directions.

1. 4-fluoromuconolactone lactonohydrolase, EC 3.1.1.45
   H2O + 4-Fluoromuconolactone <=> 2 H(+) + maleylacetate + fluoride  (intracellular)
   Genes: ECDH10B_4021
   KEGG R08121

2. 5-fluoromuconolactone lactonohydrolase, EC 3.1.1.45
   H2O + 5-Fluoromuconolactone <=> 2 H(+) + maleylacetate + fluoride  (intracellular)
   Genes: ECDH10B_4021
   KEGG R08120

Subsystem: Fluorobenzoate degradation